AGORA2 Enterococcus faecium E1731: Transport, extracellular (part 2 of 2)
Organism: Enterococcus faecium E1731
158 reactions and 199 genes.

reaction | equation | compartment | EC | gene rule | PMID
GLYPROabc: Glycyl-L-proline transport via ABC system | ATP [cytosol] + Glycylproline [extracellular space] + H2O [cytosol] -> ADP [cytosol] + Glycylproline [cytosol] + H+ [cytosol] + phosphate [cytosol] | several | - | (OK3_RS14840 or OK3_RS18045) or (OK3_RS18035 or OK3_RS14830) or (OK3_RS14845 or OK3_RS18040) or (OK3_RS18020 or OK3_RS14825) | -
GLYTYRabc: Glycyl-L-tyrosine transport via ABC system | ATP [cytosol] + Glycyl-L-tyrosine [extracellular space] + H2O [cytosol] -> ADP [cytosol] + Glycyl-L-tyrosine [cytosol] + H+ [cytosol] + phosphate [cytosol] | several | - | (OK3_RS14840 or OK3_RS18045) or (OK3_RS14830 or OK3_RS18035) or (OK3_RS14845 or OK3_RS18040) or (OK3_RS18020 or OK3_RS14825) | -
GLYt2r: Glycine Reversible Transport via Proton Symport | Glycine [extracellular space] + H+ [extracellular space] <-> Glycine [cytosol] + H+ [cytosol] | several | - | 1138913.3.1453_7.peg or 1138913.3.1601_7.peg or 1138913.3.195_7.peg | -
H2Ot: H2O Transport via Diffusion | H2O [extracellular space] <-> H2O [cytosol] | several | - | - | -
HEMEti: Heme transport via ABC system | ATP [cytosol] + H2O [cytosol] + Protoheme [extracellular space] -> ADP [cytosol] + H+ [cytosol] + Protoheme [cytosol] + phosphate [cytosol] | several | 3.6.3.41 | - | -
HG2abc: Mercury (Hg+2) ABC transporter | ATP [cytosol] + H2O [cytosol] + Hg2+ [cytosol] -> ADP [cytosol] + H+ [cytosol] + Hg2+ [extracellular space] + phosphate [cytosol] | several | - | OK3_RS09090 or OK3_RS16940 or OK3_RS16965 or OK3_RS16970 or OK3_RS10430 or OK3_RS19265 | -
HISCAT1: Transport of L-Histidine by Y+ Transporter | L-histidine [cytosol] <-> L-histidine [extracellular space] | several | - | 1138913.3.30_16.peg | -
HMPyrABC: Hydroxymethylpyrimidine transport via ABC | 4-Amino-5-hydroxymethyl-2-methylpyrimidine [extracellular space] + ATP [cytosol] + H2O [cytosol] -> 4-Amino-5-hydroxymethyl-2-methylpyrimidine [cytosol] + ADP [cytosol] + H+ [cytosol] + phosphate [cytosol] | several | - | 1138913.3.940.peg | -
HYXNt: Hypoxanthine Transport | Hypoxanthine [extracellular space] <-> Hypoxanthine [cytosol] | several | - | OK3_RS09125 or OK3_RS13755 | -
ILEt2r: L-isoleucine reversible transport via proton symport | H+ [extracellular space] + L-isoleucine [extracellular space] <-> H+ [cytosol] + L-isoleucine [cytosol] | several | - | OK3_RS16615 or OK3_RS14590 | -
ILEt4: Transport of L-Isoleucine  via Sodium Symport | L-isoleucine [extracellular space] + Sodium [extracellular space] -> L-isoleucine [cytosol] + Sodium [cytosol] | several | - | 1138913.3.1603_27.peg | -
LACTLt: Lactulose transport via proton symport | H+ [extracellular space] + Lactulose [extracellular space] <-> H+ [cytosol] + Lactulose [cytosol] | several | - | - | -
LACpts: Lactose transport via PEP:Pyr PTS | Lactose [extracellular space] + Phosphoenolpyruvate [cytosol] -> Lactose 6-phosphate [cytosol] + Pyruvate [cytosol] | several | 2.8.3.1 | (OK3_RS15160 or OK3_RS18755) or (OK3_RS15165 or OK3_RS18760) or (OK3_RS18755 or OK3_RS15160) | -
LCTSabc: lactose transport via ABC system (import) | ATP [cytosol] + H2O [cytosol] + Lactose [extracellular space] -> ADP [cytosol] + H+ [cytosol] + Lactose [cytosol] + phosphate [cytosol] | several | - | unknown genes and OK3_RS06880 | -
LEUt2r: L-leucine reversible transport via proton symport | H+ [extracellular space] + L-leucine [extracellular space] <-> H+ [cytosol] + L-leucine [cytosol] | several | - | OK3_RS16615 or OK3_RS14590 | -
LEUt4: Transport of L-Leucine via Sodium Symport | L-leucine [extracellular space] + Sodium [extracellular space] -> L-leucine [cytosol] + Sodium [cytosol] | several | - | 1138913.3.1603_27.peg | -
LYSt2r: L-lysine reversible transport via proton symport | H+ [extracellular space] + L-lysine [extracellular space] <-> H+ [cytosol] + L-lysine [cytosol] | several | - | 1138913.3.1599_23_24.peg or 1138913.3.1599_23_24.peg or 1138913.3.1600_25.peg | -
L_LACt2r: L-Lactate Reversible Transport via Proton Symport | H+ [extracellular space] + L-lactate [extracellular space] <-> H+ [cytosol] + L-lactate [cytosol] | several | - | - | -
MALTHXabc: maltohexaose transport via ABC system | ATP [cytosol] + H2O [cytosol] + Maltohexaose [extracellular space] -> ADP [cytosol] + H+ [cytosol] + Maltohexaose [cytosol] + phosphate [cytosol] | several | - | (OK3_RS11320 or OK3_RS21275 or OK3_RS21270) or (OK3_RS11315 or OK3_RS17700) or OK3_RS11325 | -
MALTTRabc: Maltotriose transport via ABC system | ATP [cytosol] + H2O [cytosol] + maltotriose [extracellular space] -> ADP [cytosol] + H+ [cytosol] + maltotriose [cytosol] + phosphate [cytosol] | several | 3.6.3 | (OK3_RS11320 or OK3_RS21270 or OK3_RS21275) and unknown gene and (OK3_RS17700 or OK3_RS11315) and OK3_RS11325 | -
MALTabc: maltose transport via ABC system | ATP [cytosol] + H2O [cytosol] + Maltose [extracellular space] -> ADP [cytosol] + H+ [cytosol] + Maltose [cytosol] + phosphate [cytosol] | several | 3.6.3.19 | ((OK3_RS20585 or OK3_RS18450 or OK3_RS19105) and (OK3_RS20590 or OK3_RS19095) and (OK3_RS20580 or OK3_RS18445 or OK3_RS19100)) or OK3_RS18095 or unknown genes and OK3_RS06880) or ((OK3_RS21275 or OK3_RS21270 or OK3_RS11320) and (OK3_RS17700 or OK3_RS11315) and OK3_RS11325) | -
MALTpts: maltose transport via PEP:Pyr PTS | Maltose [extracellular space] + Phosphoenolpyruvate [cytosol] -> Maltose 6-phosphate [cytosol] + Pyruvate [cytosol] | several | - | OK3_RS08950 and OK3_RS13545 and unknown gene and OK3_RS13545 | -
MANTRabc: mannotriose transport via ABC transporter | ATP [cytosol] + H2O [cytosol] + mannotriose (beta-1,4) [extracellular space] -> ADP [cytosol] + H+ [cytosol] + mannotriose (beta-1,4) [cytosol] + phosphate [cytosol] | several | - | - | -
MANabc: mannose transport via ABC transporter | ATP [cytosol] + H2O [cytosol] + D-Mannose [extracellular space] -> ADP [cytosol] + H+ [cytosol] + D-Mannose [cytosol] + phosphate [cytosol] | several | - | - | -
MANpts: D-mannose transport via PEP:Pyr PTS | D-Mannose [extracellular space] + Phosphoenolpyruvate [cytosol] -> D-Mannose 6-phosphate [cytosol] + Pyruvate [cytosol] | several | - | (OK3_RS19955 or OK3_RS19990 or OK3_RS08110 or OK3_RS07780 or OK3_RS18145) or (unknown gene and (OK3_RS18130 or OK3_RS19970 or OK3_RS08100 or OK3_RS19985) and (OK3_RS07775 or OK3_RS18140 or OK3_RS08105 or OK3_RS19960) and (OK3_RS19965 or OK3_RS07770 or OK3_RS08100 or OK3_RS18135 or OK3_RS08095) and OK3_RS08950) | -
METALAabc: L-methionyl-L-alanine transport via ABC system | ATP [cytosol] + H2O [cytosol] + L-methionyl-L-alanine [extracellular space] -> ADP [cytosol] + H+ [cytosol] + L-methionyl-L-alanine [cytosol] + phosphate [cytosol] | several | - | (OK3_RS18045 or OK3_RS14840) or (OK3_RS18035 or OK3_RS14830) or (OK3_RS14845 or OK3_RS18040) or (OK3_RS18020 or OK3_RS14825) | -
METDabc: D-methionine transport via ABC system | ATP [cytosol] + H2O [cytosol] + D-Methionine [extracellular space] -> ADP [cytosol] + H+ [cytosol] + D-Methionine [cytosol] + phosphate [cytosol] | several | - | (OK3_RS07485 or OK3_RS07090) and (OK3_RS07490 or OK3_RS07095) and unknown gene | -
METSOX1abc: L-methionine S-oxide transport via ABC system | ATP [cytosol] + H2O [cytosol] + L-Methionine Sulfoxide [extracellular space] -> ADP [cytosol] + H+ [cytosol] + L-Methionine Sulfoxide [cytosol] + phosphate [cytosol] | several | - | unknown gene and (OK3_RS07090 or OK3_RS07485) and (OK3_RS07490 or OK3_RS07095) | -
METSOX2abc: L-methionine R-oxide transport via ABC system | ATP [cytosol] + H2O [cytosol] + L-methionine-R-sulfoxide [extracellular space] -> ADP [cytosol] + H+ [cytosol] + L-methionine-R-sulfoxide [cytosol] + phosphate [cytosol] | several | - | unknown gene and (OK3_RS07490 or OK3_RS07095) and (OK3_RS07090 or OK3_RS07485) | -
METabc: L-methionine transport via ABC system | ATP [cytosol] + H2O [cytosol] + L-methionine [extracellular space] -> ADP [cytosol] + H+ [cytosol] + L-methionine [cytosol] + phosphate [cytosol] | several | - | 1138913.3.102_23.peg or 1138913.3.103_24.peg or 1138913.3.104_25.peg or 1138913.3.188_23.peg or 1138913.3.189_24.peg or 1138913.3.190_25.peg or 1138913.3.2766_23.peg | -
MK8t: Menaquinone Secretion/ Uptake (Menaquinone 8) | Menaquinone 8 [cytosol] <-> Menaquinone 8 [extracellular space] | several | - | - | -
MNLpts: mannitol transport via PEP:Pyr PTS | D-Mannitol [extracellular space] + Phosphoenolpyruvate [cytosol] -> D-Mannitol 1-phosphate [cytosol] + Pyruvate [cytosol] | several | - | OK3_RS08950 and (OK3_RS17850 or OK3_RS13825 or OK3_RS17830) and (OK3_RS17820 or OK3_RS17845) and (OK3_RS17845 or OK3_RS17820) and unknown gene | -
MNabc: manganese transport via ABC system | ATP [cytosol] + H2O [cytosol] + Mn2+ [extracellular space] -> ADP [cytosol] + H+ [cytosol] + Mn2+ [cytosol] + phosphate [cytosol] | several | 3.6.3.35 | OK3_RS06755 and OK3_RS06750 and OK3_RS06745 and unknown gene | -
MNt2: manganese transport in via proton symport | H+ [extracellular space] + Mn2+ [extracellular space] -> H+ [cytosol] + Mn2+ [cytosol] | several | - | OK3_RS16530 | -
MQN7te: Menaquinone 7 secretion | Menaquinone 7 [cytosol] -> Menaquinone 7 [extracellular space] | several | - | - | -
NACabc: Nicotinic acid transport in via ABC transporter | ATP [cytosol] + H2O [cytosol] + Nicotinate [extracellular space] -> ADP [cytosol] + H+ [cytosol] + Nicotinate [cytosol] + phosphate [cytosol] | several | - | 1138913.3.2315.peg | -
NAt3_1: Sodium Proton Antiporter (H:Na Is 1:1) | H+ [extracellular space] + Sodium [cytosol] <-> H+ [cytosol] + Sodium [extracellular space] | several | - | (OK3_RS09795 or OK3_RS11405) or ((OK3_RS11405 or OK3_RS09795) and unknown gene) | -
NH4tb: Transport of Ammonium ion | Ammonium [extracellular space] <-> Ammonium [cytosol] | several | 3.2.1.18 | - | -
O2t5i: O2 transport in via diffusion | O2 [extracellular space] -> O2 [cytosol] | several | - | - | -
PBt: Lead (Pb+2) ABC transporter | ATP [cytosol] + H2O [cytosol] + Lead [cytosol] -> ADP [cytosol] + H+ [cytosol] + Lead [extracellular space] + phosphate [cytosol] | several | - | OK3_RS16940 or OK3_RS16965 or OK3_RS10430 or OK3_RS16970 or OK3_RS19265 or OK3_RS09090 | -
PIabc: phosphate transport via ABC system | ATP [cytosol] + H2O [cytosol] + phosphate [extracellular space] -> ADP [cytosol] + H+ [cytosol] + 2 phosphate [cytosol] | several | 3.6.3.27 | (OK3_RS16420 or OK3_RS16415) and OK3_RS16405 and OK3_RS16410 and (OK3_RS12975 or OK3_RS16400) | -
PNTOabc: Pantothenate transport via ECF transporter | ATP [cytosol] + H2O [cytosol] + (R)-Pantothenate [extracellular space] -> ADP [cytosol] + H+ [cytosol] + phosphate [cytosol] + (R)-Pantothenate [cytosol] | several | - | 1138913.3.238.peg or 1138913.3.876.peg | -
PROabc: L-proline transport via ABC system | ATP [cytosol] + H2O [cytosol] + L-proline [extracellular space] -> ADP [cytosol] + H+ [cytosol] + phosphate [cytosol] + L-proline [cytosol] | several | - | OK3_RS10000 or OK3_RS09995 | -
PTRCabc: Putrescine-ABC transport | ATP [cytosol] + H2O [cytosol] + Putrescine [extracellular space] -> ADP [cytosol] + H+ [cytosol] + phosphate [cytosol] + Putrescine [cytosol] | several | 3.6.3.31 | OK3_RS07750 and unknown gene and OK3_RS07755 and OK3_RS07745 and unknown genes and OK3_RS07740 | -
Q8abc: Ubiquinone-8 uptake via ABC transporter | ATP [cytosol] + H2O [cytosol] + Ubiquinone-8 [extracellular space] -> ADP [cytosol] + H+ [cytosol] + phosphate [cytosol] + Ubiquinone-8 [cytosol] | several | - | - | -
RIBFLVt2r: riboflavin transport in via proton symport reversible | H+ [extracellular space] + Riboflavin [extracellular space] <-> H+ [cytosol] + Riboflavin [cytosol] | several | - | OK3_RS09690 | -
RIBFLVt3: Riboflavin Transport (ATP Dependent) | ATP [cytosol] + H2O [cytosol] + Riboflavin [extracellular space] -> ADP [cytosol] + H+ [cytosol] + phosphate [cytosol] + Riboflavin [cytosol] | several | - | 1138913.3.629.peg | -
SALCpts: salicin transport via PEP:Pyr PTS | Phosphoenolpyruvate [cytosol] + Salicin [extracellular space] -> Pyruvate [cytosol] + Salicin 6-phosphate [cytosol] | several | - | (OK3_RS07395 or OK3_RS13735 or OK3_RS16555 or OK3_RS07165) and unknown gene and OK3_RS08950 and (OK3_RS16555 or OK3_RS07165 or OK3_RS13735 or OK3_RS07395) and (OK3_RS16555 or OK3_RS07165 or OK3_RS13735 or OK3_RS07395) | -
SBTpts: D sorbitol transport via PEPPyr PTS | Phosphoenolpyruvate [cytosol] + D-glucitol [extracellular space] -> Pyruvate [cytosol] + D-Sorbitol 6-phosphate [cytosol] | several | - | unknown gene and (OK3_RS11735 or OK3_RS17770) and OK3_RS11750 and OK3_RS11745 and OK3_RS08950 | -
SERt2r: L-serine reversible transport via proton symport | H+ [extracellular space] + L-serine [extracellular space] <-> H+ [cytosol] + L-serine [cytosol] | several | - | OK3_RS14580 or OK3_RS13890 | -
SHEMEabc: Siroheme transport via ABC system | ATP [cytosol] + H2O [cytosol] + Siroheme [extracellular space] -> ADP [cytosol] + H+ [cytosol] + phosphate [cytosol] + Siroheme [cytosol] | several | - | - | -
SO4t2: sulfate transport in via proton symport | H+ [extracellular space] + sulfate [extracellular space] <-> H+ [cytosol] + sulfate [cytosol] | several | - | OK3_RS08065 | -
SPMDabc: spermidine transport via ABC system | ATP [cytosol] + H2O [cytosol] + Spermidine [extracellular space] -> ADP [cytosol] + H+ [cytosol] + phosphate [cytosol] + Spermidine [cytosol] | several | 3.6.3.31 | unknown gene and OK3_RS07740 and unknown gene and OK3_RS07755 and unknown gene and OK3_RS07750 and OK3_RS07745 | -
SUCCt2r: succinate transport via proton symport | H+ [extracellular space] + Succinate [extracellular space] <-> H+ [cytosol] + Succinate [cytosol] | several | - | - | -
SUCpts: sucrose transport via PEP:Pyr PTS | Phosphoenolpyruvate [cytosol] + Sucrose [extracellular space] -> Pyruvate [cytosol] + Sucrose 6-phosphate [cytosol] | several | 2.7.1.69 | OK3_RS18650 and OK3_RS18650 and OK3_RS08950 and unknown gene | -
THMabc: thiamine transport via ABC system | ATP [cytosol] + H2O [cytosol] + Thiamin [extracellular space] -> ADP [cytosol] + H+ [cytosol] + phosphate [cytosol] + Thiamin [cytosol] | several | - | 1138913.3.696_24.peg or 1138913.3.697_23.peg or 1138913.3.698_25.peg | -
THRt2r: L-threonine reversible transport via proton symport | H+ [extracellular space] + L-threonine [extracellular space] <-> H+ [cytosol] + L-threonine [cytosol] | several | - | - | -
TREpts: trehalose transport via PEP:Pyr PTS | Phosphoenolpyruvate [cytosol] + Trehalose [extracellular space] -> Pyruvate [cytosol] + alpha,alpha-Trehalose 6-phosphate [cytosol] | several | 2.7.1.69 | OK3_RS08950 and OK3_RS14635 and OK3_RS14635 and unknown gene | -
TRPt2r: L-tryptophan reversible transport via proton symport | H+ [extracellular space] + L-tryptophan [extracellular space] <-> H+ [cytosol] + L-tryptophan [cytosol] | several | - | - | -
TYMt2r: Tyramine transport in via proton symport reversible | H+ [extracellular space] + Tyramine [extracellular space] <-> H+ [cytosol] + Tyramine [cytosol] | several | - | - | -
TYRt2r: L-tyrosine reversible transport via proton symport | H+ [extracellular space] + L-tyrosine [extracellular space] <-> H+ [cytosol] + L-tyrosine [cytosol] | several | - | 1138913.3.1387.peg or 1138913.3.1454.peg | -
URAt2: uracil transport in via proton symport | H+ [extracellular space] + uracil [extracellular space] -> H+ [cytosol] + uracil [cytosol] | several | - | OK3_RS10925 | -
VALt2r: L-valine reversible transport via proton symport | H+ [extracellular space] + L-valine [extracellular space] <-> H+ [cytosol] + L-valine [cytosol] | several | - | OK3_RS14590 or OK3_RS16615 | -
VALt4: L-Valine Transport in via Sodium Symport | Sodium [extracellular space] + L-valine [extracellular space] -> Sodium [cytosol] + L-valine [cytosol] | several | - | 1138913.3.1603_27.peg | -
XANt2: xanthine transport in via proton symport | H+ [extracellular space] + Xanthine [extracellular space] -> H+ [cytosol] + Xanthine [cytosol] | several | - | 1138913.3.730.peg | -
XYLt: D-Xylose Reversible Transport | aldehydo-D-xylose [extracellular space] <-> aldehydo-D-xylose [cytosol] | several | - | OK3_RS17725 | -
r2137: Major Facilitator(MFS) TCDB:2.A.1.14.6 | Chloride [extracellular space] <-> Chloride [cytosol] | several | - | OK3_RS16865 | -
t7ACZP: 7-Aminoclonazepam transport, reversible, hypothetical reaction | 7-Aminoclonazepam [extracellular space] <-> 7-Aminoclonazepam [cytosol] | several | - | - | -
tANZP: 7-Amino Nitrozepam transport, reversible, hypothetical reaction | 7-Amino Nitrozepam [extracellular space] <-> 7-Amino Nitrozepam [cytosol] | several | - | - | -
tCAP: Chloramphenicol transport, reversible, hypothetical reaction | Chloramphenicol [extracellular space] <-> Chloramphenicol [cytosol] | several | - | - | -
tCZP: Clonazepam transport, reversible, hypothetical reaction | Clonazepam [extracellular space] <-> Clonazepam [cytosol] | several | - | - | -
tDHNA: Transport of 1,4-Dihydroxy-2-naphthoate, hypothetical reaction | 1,4-Dihydroxy-2-naphthoate [extracellular space] <-> 1,4-Dihydroxy-2-naphthoate [cytosol] | several | - | - | -
tNCAP: Nitrosochloramphenicol transport, reversible, hypothetical reaction | Nitrosochloramphenicol [extracellular space] <-> Nitrosochloramphenicol [cytosol] | several | - | - | -
tNZP: Nitrazepam transport, reversible, hypothetical reaction | Nitrazepam, Benzalin, Neozepam [extracellular space] <-> Nitrazepam, Benzalin, Neozepam [cytosol] | several | - | - | -
Cuabc: Copper transport via ABC system | ATP [cytosol] + Cu2+ [extracellular space] + H2O [cytosol] -> ADP [cytosol] + Cu2+ [cytosol] + H+ [cytosol] + phosphate [cytosol] | several | 3.6.3.4 | OK3_RS16940 or OK3_RS16965 or OK3_RS19265 or OK3_RS16970 or OK3_RS10430 or OK3_RS19240 or OK3_RS09090 | -
Cut1: Copper export via ATPase | ATP [cytosol] + Cu2+ [cytosol] + H2O [cytosol] -> ADP [cytosol] + Cu2+ [extracellular space] + H+ [cytosol] + phosphate [cytosol] | several | 3.6.3, 3.6.3.4 | OK3_RS10430 or OK3_RS16970 or OK3_RS19265 or OK3_RS16965 or OK3_RS16940 or OK3_RS09090 or OK3_RS19240 | -
FOLABCCte: Folate Transport by ABCa11 | ATP [cytosol] + Folate [cytosol] + H2O [cytosol] -> ADP [cytosol] + Folate [extracellular space] + H+ [cytosol] + phosphate [cytosol] | several | - | 1138913.3.1665_26.peg or 1138913.3.1666_27.peg or 1138913.3.1667_27.peg or 1138913.3.2318_25.peg or 1138913.3.663_25.peg | -
FOLt: Folate Transport via Proton Symport | Folate [extracellular space] + H+ [extracellular space] <-> Folate [cytosol] + H+ [cytosol] | several | - | - | -
MG2abc: magnesium transport via ABC system | ATP [cytosol] + H2O [cytosol] + magnesium [extracellular space] -> ADP [cytosol] + H+ [cytosol] + magnesium [cytosol] + phosphate [cytosol] | several | 3.6.3.2 | - | -
MGt5: magnesium transport in/out via permease (no H+) | magnesium [cytosol] <-> magnesium [extracellular space] | several | - | OK3_RS08180 | -
RIBABCte: D-ribose transport out via ABC system | ATP [cytosol] + H2O [cytosol] + D-ribose [cytosol] -> ADP [cytosol] + H+ [cytosol] + phosphate [cytosol] + D-ribose [extracellular space] | several | - | OK3_RS13390 and unknown genes | -
RIBabc: D-ribose transport via ABC system | ATP [cytosol] + H2O [cytosol] + D-ribose [extracellular space] -> ADP [cytosol] + H+ [cytosol] + phosphate [cytosol] + D-ribose [cytosol] | several | 3.6.3.17 | unknown genes and OK3_RS13390 and unknown gene | -